Transport, periplasmatic in Escherichia coli TA271 (part 4 of 6)
Subsystem of AGORA2 Escherichia coli TA271, a genome-scale metabolic model of Escherichia coli TA271, version 2.01. It holds 1133 reactions.

reaction | equation | compartment | EC | gene rule | PMID
GLYBtex: glycine betaine diffusion extracellular to periplasm | glycine betaine [extracellular space] ⇌ glycine betaine [periplasm] | several | - | - | -
GLYBabcpp: Glycine betaine transport via ABC system, periplasmatic | ATP [cytosol] + glycine betaine [periplasm] + H2O [cytosol] → ADP [cytosol] + glycine betaine [cytosol] + H+ [cytosol] + phosphate [cytosol] | several | - | - | -
GLYBt2rpp: Glycine betaine transport via proton symport, reversible, periplasmatic | glycine betaine [periplasm] + H+ [periplasm] ⇌ glycine betaine [cytosol] + H+ [cytosol] | several | - | - | -
GLYC3Ptex: Glycerol 3-phosphate diffusion extracellular to periplasm | Glycerol 3-phosphate [extracellular space] ⇌ Glycerol 3-phosphate [periplasm] | several | - | - | -
GLYC3Pabcpp: sn-Glycerol 3-phosphate transport via ABC system, periplasmatic | ATP [cytosol] + Glycerol 3-phosphate [periplasm] + H2O [cytosol] → ADP [cytosol] + Glycerol 3-phosphate [cytosol] + H+ [cytosol] + phosphate [cytosol] | several | 3.6.3.20 | - | -
GLYC3Ptipp: glycerol-3-phosphate transport in via proton symport irreversible, periplasmatic | Glycerol 3-phosphate [periplasm] + H+ [periplasm] → Glycerol 3-phosphate [cytosol] + H+ [cytosol] | several | - | - | -
GLYCLTtex: glycolate diffusion extracellular to periplasm | glycolate [extracellular space] ⇌ glycolate [periplasm] | several | - | - | -
GLYCLTt2rpp: glycolate transport via proton symport, reversible, periplasmatic | glycolate [periplasm] + H+ [periplasm] ⇌ glycolate [cytosol] + H+ [cytosol] | several | - | - | -
GLYCYStex: Gly-Cys diffusion extracellular to periplasm | Gly-Cys [extracellular space] ⇌ Gly-Cys [periplasm] | several | - | - | -
GLYCYSabcpp: Gly-Cys ABC transporter, periplasmatic | ATP [cytosol] + Gly-Cys [periplasm] + H2O [cytosol] → ADP [cytosol] + Gly-Cys [cytosol] + H+ [cytosol] + phosphate [cytosol] | several | - | - | -
GLYCtex: Glycerol diffusion extracellular to periplasm | Glycerol [extracellular space] ⇌ Glycerol [periplasm] | several | - | - | -
GLYCtpp: Glycerol Transport via Channel, periplasmatic | Glycerol [cytosol] ⇌ Glycerol [periplasm] | several | - | - | -
GLYGLNtex: Glycyl-L-glutamine diffusion extracellular to periplasm | Glycyl-L-glutamine [extracellular space] ⇌ Glycyl-L-glutamine [periplasm] | several | - | - | -
GLYGLNabcpp: Glycyl-L-glutamine transport via ABC system, periplasmatic | ATP [cytosol] + Glycyl-L-glutamine [periplasm] + H2O [cytosol] → ADP [cytosol] + Glycyl-L-glutamine [cytosol] + H+ [cytosol] + phosphate [cytosol] | several | - | - | -
GLYGLUtex: Glycyl-L-glutamate diffusion extracellular to periplasm | Glycyl-L-glutamate [extracellular space] ⇌ Glycyl-L-glutamate [periplasm] | several | - | - | -
GLYGLUabcpp: Glycyl-L-glutamate transport via ABC system, periplasmatic | ATP [cytosol] + Glycyl-L-glutamate [periplasm] + H2O [cytosol] → ADP [cytosol] + Glycyl-L-glutamate [cytosol] + H+ [cytosol] + phosphate [cytosol] | several | - | - | -
GLYLEUtex: Glycylleucine diffusion extracellular to periplasm | Glycylleucine [extracellular space] ⇌ Glycylleucine [periplasm] | several | - | - | -
GLYLEUPEPT1tcpp: Transport of Glycylleucine by the Apical Pept1 Amino Acid Transporters, periplasmatic | Glycylleucine [periplasm] + H+ [periplasm] → Glycylleucine [cytosol] + H+ [cytosol] | several | - | - | -
GLYMETtex: Glycyl-L-methionine diffusion extracellular to periplasm | Glycyl-L-methionine [extracellular space] ⇌ Glycyl-L-methionine [periplasm] | several | - | - | -
GLYMETabcpp: Glycyl-L-methionine transport via ABC system, periplasmatic | ATP [cytosol] + Glycyl-L-methionine [periplasm] + H2O [cytosol] → ADP [cytosol] + Glycyl-L-methionine [cytosol] + H+ [cytosol] + phosphate [cytosol] | several | - | - | -
GLYPHEtex: Glycylphenylalanine diffusion extracellular to periplasm | Glycylphenylalanine [extracellular space] ⇌ Glycylphenylalanine [periplasm] | several | - | - | -
GLYPHEabcpp: Glycyl-L-phenylalanine transport via ABC system, periplasmatic | ATP [cytosol] + Glycylphenylalanine [periplasm] + H2O [cytosol] → ADP [cytosol] + Glycylphenylalanine [cytosol] + H+ [cytosol] + phosphate [cytosol] | several | - | - | -
GLYPROtex: Glycylproline diffusion extracellular to periplasm | Glycylproline [extracellular space] ⇌ Glycylproline [periplasm] | several | - | - | -
GLYPROabcpp: Glycyl-L-proline transport via ABC system, periplasmatic | ATP [cytosol] + Glycylproline [periplasm] + H2O [cytosol] → ADP [cytosol] + Glycylproline [cytosol] + H+ [cytosol] + phosphate [cytosol] | several | - | - | -
GLYTYRtex: Glycyl-L-tyrosine diffusion extracellular to periplasm | Glycyl-L-tyrosine [extracellular space] ⇌ Glycyl-L-tyrosine [periplasm] | several | - | - | -
GLYTYRabcpp: Glycyl-L-tyrosine transport via ABC system, periplasmatic | ATP [cytosol] + Glycyl-L-tyrosine [periplasm] + H2O [cytosol] → ADP [cytosol] + Glycyl-L-tyrosine [cytosol] + H+ [cytosol] + phosphate [cytosol] | several | - | - | -
GLYtex: Glycine diffusion extracellular to periplasm | Glycine [extracellular space] ⇌ Glycine [periplasm] | several | - | - | -
GLYt2rpp: Glycine Reversible Transport via Proton Symport, periplasmatic | Glycine [periplasm] + H+ [periplasm] ⇌ Glycine [cytosol] + H+ [cytosol] | several | - | - | -
GMFL_GLCtex: Gemfibrozil 1-O-Beta-Glucuronide diffusion extracellular to periplasm | Gemfibrozil 1-O-Beta-Glucuronide [extracellular space] ⇌ Gemfibrozil 1-O-Beta-Glucuronide [periplasm] | several | - | - | -
GMFL_GLCt2pp: Glucuronate transport in via proton symport Gemfibrozil 1-O-Beta-Glucuronide, periplasmatic | Gemfibrozil 1-O-Beta-Glucuronide [periplasm] + H+ [periplasm] → Gemfibrozil 1-O-Beta-Glucuronide [cytosol] + H+ [cytosol] | several | - | - | -
GMFL_MIII_GLCtex: M3 Glucuronide diffusion extracellular to periplasm | M3 Glucuronide [extracellular space] ⇌ M3 Glucuronide [periplasm] | several | - | - | -
GMFL_MIII_GLCt2pp: Glucuronate transport in via proton symport M3 Glucuronide, periplasmatic | M3 Glucuronide [periplasm] + H+ [periplasm] → M3 Glucuronide [cytosol] + H+ [cytosol] | several | - | - | -
GMFL_MIIItepp: beta-glucuronidase reaction product export Gemfibrozil M3 (Benzoic Acid Metabolite), periplasmatic | Gemfibrozil M3 (Benzoic Acid Metabolite) [cytosol] → Gemfibrozil M3 (Benzoic Acid Metabolite) [periplasm] | several | - | - | -
GMFL_MIIItex: Gemfibrozil M3 (Benzoic Acid Metabolite) diffusion extracellular to periplasm | Gemfibrozil M3 (Benzoic Acid Metabolite) [extracellular space] ⇌ Gemfibrozil M3 (Benzoic Acid Metabolite) [periplasm] | several | - | - | -
GMFL_MII_GLCtex: M2 Glucuronide diffusion extracellular to periplasm | M2 Glucuronide [extracellular space] ⇌ M2 Glucuronide [periplasm] | several | - | - | -
GMFL_MII_GLCt2pp: Glucuronate transport in via proton symport M2 Glucuronide, periplasmatic | M2 Glucuronide [periplasm] + H+ [periplasm] → M2 Glucuronide [cytosol] + H+ [cytosol] | several | - | - | -
GMFL_MIItepp: beta-glucuronidase reaction product export Gemfibrozil M2 (Benzyl Alcohol Metabolite), periplasmatic | Gemfibrozil M2 (Benzyl Alcohol Metabolite) [cytosol] → Gemfibrozil M2 (Benzyl Alcohol Metabolite) [periplasm] | several | - | - | -
GMFL_MIItex: Gemfibrozil M2 (Benzyl Alcohol Metabolite) diffusion extracellular to periplasm | Gemfibrozil M2 (Benzyl Alcohol Metabolite) [extracellular space] ⇌ Gemfibrozil M2 (Benzyl Alcohol Metabolite) [periplasm] | several | - | - | -
GMFL_MI_GLCtex: M1 Glucuronide diffusion extracellular to periplasm | M1 Glucuronide [extracellular space] ⇌ M1 Glucuronide [periplasm] | several | - | - | -
GMFL_MI_GLCt2pp: Glucuronate transport in via proton symport M1 Glucuronide, periplasmatic | M1 Glucuronide [periplasm] + H+ [periplasm] → M1 Glucuronide [cytosol] + H+ [cytosol] | several | - | - | -
GMFL_MItepp: beta-glucuronidase reaction product export Gemfibrozil M1 (4-Ring Hydroxylated Metabolite), periplasmatic | Gemfibrozil M1 (4-Ring Hydroxylated Metabolite) [cytosol] → Gemfibrozil M1 (4-Ring Hydroxylated Metabolite) [periplasm] | several | - | - | -
GMFL_MItex: Gemfibrozil M1 (4-Ring Hydroxylated Metabolite) diffusion extracellular to periplasm | Gemfibrozil M1 (4-Ring Hydroxylated Metabolite) [extracellular space] ⇌ Gemfibrozil M1 (4-Ring Hydroxylated Metabolite) [periplasm] | several | - | - | -
GMFLtepp: beta-glucuronidase reaction product export Gemfibrozil, periplasmatic | Gemfibrozil [cytosol] → Gemfibrozil [periplasm] | several | - | - | -
GMFLtex: Gemfibrozil diffusion extracellular to periplasm | Gemfibrozil [extracellular space] ⇌ Gemfibrozil [periplasm] | several | - | - | -
GSNtex: Guanosine diffusion extracellular to periplasm | Guanosine [extracellular space] ⇌ Guanosine [periplasm] | several | - | - | -
GSNt2rpp: Guanosine Transport in via Proton Symport Reversible, periplasmatic | Guanosine [periplasm] + H+ [periplasm] ⇌ Guanosine [cytosol] + H+ [cytosol] | several | - | - | -
GTACMPtex: glucuronide-thiomethyl-acetaminophen conjugate diffusion extracellular to periplasm | glucuronide-thiomethyl-acetaminophen conjugate [extracellular space] ⇌ glucuronide-thiomethyl-acetaminophen conjugate [periplasm] | several | - | - | -
GTACMPt2pp: Glucuronate transport in via proton symport glucuronide-thiomethyl-acetaminophen conjugate, periplasmatic | glucuronide-thiomethyl-acetaminophen conjugate [periplasm] + H+ [periplasm] → glucuronide-thiomethyl-acetaminophen conjugate [cytosol] + H+ [cytosol] | several | - | - | -
H2Otex: Water diffusion extracellular to periplasm | H2O [extracellular space] ⇌ H2O [periplasm] | several | - | - | -
H2Otpp: H2O Transport via Diffusion, periplasmatic | H2O [periplasm] ⇌ H2O [cytosol] | several | - | - | -
H2tdpp: hydrogen transport, periplasmatic | Hydrogen [cytosol] ⇌ Hydrogen [periplasm] | several | - | - | -
H2tex: Hydrogen diffusion extracellular to periplasm | Hydrogen [extracellular space] ⇌ Hydrogen [periplasm] | several | - | - | -
HDCAtex: Hexadecanoate (n-C16:0) diffusion extracellular to periplasm | Hexadecanoate (n-C16:0) [extracellular space] ⇌ Hexadecanoate (n-C16:0) [periplasm] | several | - | - | -
HDCAt2pp: Hexadecanoate transport via proton symport, periplasmatic | H+ [periplasm] + Hexadecanoate (n-C16:0) [periplasm] → H+ [cytosol] + Hexadecanoate (n-C16:0) [cytosol] | several | - | - | -
HEXStex: hexanesulfonate diffusion extracellular to periplasm | hexanesulfonate [extracellular space] ⇌ hexanesulfonate [periplasm] | several | - | - | -
HEXSabcpp: hexanesulfonate transport via ABC system, periplasmatic | ATP [cytosol] + H2O [cytosol] + hexanesulfonate [periplasm] → ADP [cytosol] + H+ [cytosol] + hexanesulfonate [cytosol] + phosphate [cytosol] | several | - | - | -
HG2abcpp: Mercury (Hg+2) ABC transporter, periplasmatic | ATP [cytosol] + H2O [cytosol] + Hg2+ [cytosol] → ADP [cytosol] + H+ [cytosol] + Hg2+ [periplasm] + phosphate [cytosol] | several | - | - | -
HG2tex: Hg2+ diffusion extracellular to periplasm | Hg2+ [extracellular space] ⇌ Hg2+ [periplasm] | several | - | - | -
HIS_Ltex: L-histidine diffusion extracellular to periplasm | L-histidine [extracellular space] ⇌ L-histidine [periplasm] | several | - | - | -
HISCAT1pp: Transport of L-Histidine by Y+ Transporter, periplasmatic | L-histidine [cytosol] ⇌ L-histidine [periplasm] | several | - | - | -
HISabcpp: L-histidine transport via ABC system, periplasmatic | ATP [cytosol] + H2O [cytosol] + L-histidine [periplasm] → ADP [cytosol] + H+ [cytosol] + L-histidine [cytosol] + phosphate [cytosol] | several | 3.6.3.21 | - | -
HISt2pp: L histidine transport in via proton symport, periplasmatic | H+ [periplasm] + L-histidine [periplasm] → H+ [cytosol] + L-histidine [cytosol] | several | - | - | -
HST_37_DIGLCtex: Hesperetin 3,7-Diglucuronide diffusion extracellular to periplasm | Hesperetin 3,7-Diglucuronide [extracellular space] ⇌ Hesperetin 3,7-Diglucuronide [periplasm] | several | - | - | -
HST_37_DIGLCt2pp: Glucuronate transport in via proton symport Hesperetin 3 7-Diglucuronide, periplasmatic | H+ [periplasm] + Hesperetin 3,7-Diglucuronide [periplasm] → H+ [cytosol] + Hesperetin 3,7-Diglucuronide [cytosol] | several | - | - | -
HST_3GLC_7Stex: Hesperetin 3-O-Glucuronide 7-Sulfate diffusion extracellular to periplasm | Hesperetin 3-O-Glucuronide 7-Sulfate [extracellular space] ⇌ Hesperetin 3-O-Glucuronide 7-Sulfate [periplasm] | several | - | - | -
HST_3GLC_7St2pp: Glucuronate transport in via proton symport Hesperetin 3-O-Glucuronide 7-Sulfate, periplasmatic | H+ [periplasm] + Hesperetin 3-O-Glucuronide 7-Sulfate [periplasm] → H+ [cytosol] + Hesperetin 3-O-Glucuronide 7-Sulfate [cytosol] | several | - | - | -
HST_3_GLCtex: Hesperetin 3-O-Glucuronide (Aglycone Of Hesperidin) diffusion extracellular to periplasm | Hesperetin 3-O-Glucuronide (Aglycone Of Hesperidin) [extracellular space] ⇌ Hesperetin 3-O-Glucuronide (Aglycone Of Hesperidin) [periplasm] | several | - | - | -
HST_3_GLCt2pp: Glucuronate transport in via proton symport Hesperetin 3-O-Glucuronide (Aglycone Of Hesperidin), periplasmatic | H+ [periplasm] + Hesperetin 3-O-Glucuronide (Aglycone Of Hesperidin) [periplasm] → H+ [cytosol] + Hesperetin 3-O-Glucuronide (Aglycone Of Hesperidin) [cytosol] | several | - | - | -
HST_3_GLCtepp: beta-glucuronidase reaction product export Hesperetin 3-O-Glucuronide (Aglycone Of Hesperidin), periplasmatic | Hesperetin 3-O-Glucuronide (Aglycone Of Hesperidin) [cytosol] → Hesperetin 3-O-Glucuronide (Aglycone Of Hesperidin) [periplasm] | several | - | - | -
HST_3_Stepp: beta-glucuronidase reaction product export Hesperetin 3-O-Sulfate, periplasmatic | Hesperetin 3-O-Sulfate [cytosol] → Hesperetin 3-O-Sulfate [periplasm] | several | - | - | -
HST_3_Stex: Hesperetin 3-O-Sulfate diffusion extracellular to periplasm | Hesperetin 3-O-Sulfate [extracellular space] ⇌ Hesperetin 3-O-Sulfate [periplasm] | several | - | - | -
HST_7GLC_3Stex: Hesperetin 7-O-Glucuronide 3-Sulfate diffusion extracellular to periplasm | Hesperetin 7-O-Glucuronide 3-Sulfate [extracellular space] ⇌ Hesperetin 7-O-Glucuronide 3-Sulfate [periplasm] | several | - | - | -
HST_7GLC_3St2pp: Glucuronate transport in via proton symport Hesperetin 7-O-Glucuronide 3-Sulfate, periplasmatic | H+ [periplasm] + Hesperetin 7-O-Glucuronide 3-Sulfate [periplasm] → H+ [cytosol] + Hesperetin 7-O-Glucuronide 3-Sulfate [cytosol] | several | - | - | -
HST_7_GLCtex: Hesperetin 7-O-Glucuronide (Aglycone Of Hesperidin) diffusion extracellular to periplasm | Hesperetin 7-O-Glucuronide (Aglycone Of Hesperidin) [extracellular space] ⇌ Hesperetin 7-O-Glucuronide (Aglycone Of Hesperidin) [periplasm] | several | - | - | -
HST_7_GLCt2pp: Glucuronate transport in via proton symport Hesperetin 7-O-Glucuronide (Aglycone Of Hesperidin), periplasmatic | H+ [periplasm] + Hesperetin 7-O-Glucuronide (Aglycone Of Hesperidin) [periplasm] → H+ [cytosol] + Hesperetin 7-O-Glucuronide (Aglycone Of Hesperidin) [cytosol] | several | - | - | -
HST_7_GLCtepp: beta-glucuronidase reaction product export Hesperetin 7-O-Glucuronide (Aglycone Of Hesperidin), periplasmatic | Hesperetin 7-O-Glucuronide (Aglycone Of Hesperidin) [cytosol] → Hesperetin 7-O-Glucuronide (Aglycone Of Hesperidin) [periplasm] | several | - | - | -
HST_7_Stepp: beta-glucuronidase reaction product export Hesperetin 7-O-Sulfate, periplasmatic | Hesperetin 7-O-Sulfate [cytosol] → Hesperetin 7-O-Sulfate [periplasm] | several | - | - | -
HST_7_Stex: Hesperetin 7-O-Sulfate diffusion extracellular to periplasm | Hesperetin 7-O-Sulfate [extracellular space] ⇌ Hesperetin 7-O-Sulfate [periplasm] | several | - | - | -
HSTtepp: beta-glucuronidase reaction product export Hesperetin, periplasmatic | Hesperetin [cytosol] → Hesperetin [periplasm] | several | - | - | -
HSTtex: Hesperetin diffusion extracellular to periplasm | Hesperetin [extracellular space] ⇌ Hesperetin [periplasm] | several | - | - | -
HXANtex: Hypoxanthine diffusion extracellular to periplasm | Hypoxanthine [extracellular space] ⇌ Hypoxanthine [periplasm] | several | - | - | -
HYXNtipp: Hypoxanthine transport irreversible, periplasmatic | Hypoxanthine [periplasm] → Hypoxanthine [cytosol] | several | - | - | -
Htex: proton diffusion extracellular to periplasm | H+ [extracellular space] ⇌ H+ [periplasm] | several | - | - | -
IBUPGLUCtex: ibuprofen acyl glucuronide diffusion extracellular to periplasm | ibuprofen acyl glucuronide [extracellular space] ⇌ ibuprofen acyl glucuronide [periplasm] | several | - | - | -
IBUPGLUCt2pp: Glucuronate transport in via proton symport ibuprofen acyl glucuronide, periplasmatic | H+ [periplasm] + ibuprofen acyl glucuronide [periplasm] → H+ [cytosol] + ibuprofen acyl glucuronide [cytosol] | several | - | - | -
IBUP_Stepp: beta-glucuronidase reaction product export ibuprofen-S, periplasmatic | ibuprofen-S [cytosol] → ibuprofen-S [periplasm] | several | - | - | -
IBUP_Stex: ibuprofen-S diffusion extracellular to periplasm | ibuprofen-S [extracellular space] ⇌ ibuprofen-S [periplasm] | several | - | - | -
IDON_Ltex: L-Idonate diffusion extracellular to periplasm | L-Idonate [extracellular space] ⇌ L-Idonate [periplasm] | several | - | - | -
IDONt2rpp: L-idonate transport via proton symport, reversible, periplasmatic | H+ [periplasm] + L-Idonate [periplasm] ⇌ H+ [cytosol] + L-Idonate [cytosol] | several | 3.6.3 | - | -
ILE_Ltex: L-isoleucine diffusion extracellular to periplasm | L-isoleucine [extracellular space] ⇌ L-isoleucine [periplasm] | several | - | - | -
ILEabcpp: L-isoleucine transport via ABC system, periplasmatic | ATP [cytosol] + H2O [cytosol] + L-isoleucine [periplasm] → ADP [cytosol] + H+ [cytosol] + L-isoleucine [cytosol] + phosphate [cytosol] | several | - | - | -
ILEt2rpp: L-isoleucine reversible transport via proton symport, periplasmatic | H+ [periplasm] + L-isoleucine [periplasm] ⇌ H+ [cytosol] + L-isoleucine [cytosol] | several | - | - | -
IMN_GLCtex: Indomethacin Glucuronide diffusion extracellular to periplasm | Indomethacin Glucuronide [extracellular space] ⇌ Indomethacin Glucuronide [periplasm] | several | - | - | -
IMN_GLCt2pp: Glucuronate transport in via proton symport Indomethacin Glucuronide, periplasmatic | H+ [periplasm] + Indomethacin Glucuronide [periplasm] → H+ [cytosol] + Indomethacin Glucuronide [cytosol] | several | - | - | -
IMNtepp: beta-glucuronidase reaction product export Indomethacin, periplasmatic | Indomethacin [cytosol] → Indomethacin [periplasm] | several | - | - | -
IMNtex: Indomethacin diffusion extracellular to periplasm | Indomethacin [extracellular space] ⇌ Indomethacin [periplasm] | several | - | - | -
IND3ACtex: indole-3-acetate diffusion extracellular to periplasm | indole-3-acetate [extracellular space] ⇌ indole-3-acetate [periplasm] | several | - | - | -
IND3ACt2rpp: Indole-3-acetate transport in via proton symport reversible, periplasmatic | H+ [periplasm] + indole-3-acetate [periplasm] ⇌ H+ [cytosol] + indole-3-acetate [cytosol] | several | - | - | -
INDOLEtex: Indole diffusion extracellular to periplasm | Indole [extracellular space] ⇌ Indole [periplasm] | several | - | - | -
INDOLEt2rpp: Indole transport via proton symport, reversible, periplasmatic | H+ [periplasm] + Indole [periplasm] ⇌ H+ [cytosol] + Indole [cytosol] | several | - | - | -
INStex: Inosine diffusion extracellular to periplasm | Inosine [extracellular space] ⇌ Inosine [periplasm] | several | - | - | -
INSt2pp: Inosine Transport in via Proton Symport, Reversible, periplasmatic | H+ [periplasm] + Inosine [periplasm] ⇌ H+ [cytosol] + Inosine [cytosol] | several | - | - | -
INV_M1tex: Indanyl Glucuronide M1 diffusion extracellular to periplasm | Indanyl Glucuronide M1 [extracellular space] ⇌ Indanyl Glucuronide M1 [periplasm] | several | - | - | -
INV_M1t2pp: Glucuronate transport in via proton symport Indanyl Glucuronide M1, periplasmatic | H+ [periplasm] + Indanyl Glucuronide M1 [periplasm] → H+ [cytosol] + Indanyl Glucuronide M1 [cytosol] | several | - | - | -
INVtepp: beta-glucuronidase reaction product export Indinavir, periplasmatic | Indinavir [cytosol] → Indinavir [periplasm] | several | - | - | -
INVtex: Indinavir diffusion extracellular to periplasm | Indinavir [extracellular space] ⇌ Indinavir [periplasm] | several | - | - | -
ISETACtex: Isethionic acid diffusion extracellular to periplasm | Isethionic acid [extracellular space] ⇌ Isethionic acid [periplasm] | several | - | - | -
ISETACabcpp: isethionate transport via ABC system, periplasmatic | ATP [cytosol] + H2O [cytosol] + Isethionic acid [periplasm] → ADP [cytosol] + H+ [cytosol] + Isethionic acid [cytosol] + phosphate [cytosol] | several | - | - | -
ISNZDtex: Isoniazid diffusion extracellular to periplasm | Isoniazid [extracellular space] ⇌ Isoniazid [periplasm] | several | - | - | -
ISNZDppp: Isoniazid permease, periplasmatic | Isoniazid [periplasm] ⇌ Isoniazid [cytosol] | several | - | - | -
ISOSORBIDE_5MN_GLCtex: Isosorbide 5-Mononitrate 2-Beta-D-Glucuronide diffusion extracellular to periplasm | Isosorbide 5-Mononitrate 2-Beta-D-Glucuronide [extracellular space] ⇌ Isosorbide 5-Mononitrate 2-Beta-D-Glucuronide [periplasm] | several | - | - | -
ISOSORBIDE_5MN_GLCt2pp: Glucuronate transport in via proton symport Isosorbide 5-Mononitrate 2-Beta-D-Glucuronide, periplasmatic | H+ [periplasm] + Isosorbide 5-Mononitrate 2-Beta-D-Glucuronide [periplasm] → H+ [cytosol] + Isosorbide 5-Mononitrate 2-Beta-D-Glucuronide [cytosol] | several | - | - | -
ISOSORBIDE_5MNtepp: beta-glucuronidase reaction product export Isosorbide 5-Mononitrate, periplasmatic | Isosorbide 5-Mononitrate [cytosol] → Isosorbide 5-Mononitrate [periplasm] | several | - | - | -
ISOSORBIDE_5MNtex: Isosorbide 5-Mononitrate  diffusion extracellular to periplasm | Isosorbide 5-Mononitrate [extracellular space] ⇌ Isosorbide 5-Mononitrate [periplasm] | several | - | - | -
KPROFEN_GLCtex: Ketoprofen Glucuronide diffusion extracellular to periplasm | Ketoprofen Glucuronide [extracellular space] ⇌ Ketoprofen Glucuronide [periplasm] | several | - | - | -
KPROFEN_GLCt2pp: Glucuronate transport in via proton symport Ketoprofen Glucuronide, periplasmatic | H+ [periplasm] + Ketoprofen Glucuronide [periplasm] → H+ [cytosol] + Ketoprofen Glucuronide [cytosol] | several | - | - | -
KPROFENtepp: beta-glucuronidase reaction product export Ketoprofen (2-(3-Benzoylphenyl)Propionic Acid), periplasmatic | Ketoprofen (2-(3-Benzoylphenyl)Propionic Acid) [cytosol] → Ketoprofen (2-(3-Benzoylphenyl)Propionic Acid) [periplasm] | several | - | - | -
KPROFENtex: Ketoprofen (2-(3-Benzoylphenyl)Propionic Acid) diffusion extracellular to periplasm | Ketoprofen (2-(3-Benzoylphenyl)Propionic Acid) [extracellular space] ⇌ Ketoprofen (2-(3-Benzoylphenyl)Propionic Acid) [periplasm] | several | - | - | -
Ktex: potassium diffusion extracellular to periplasm | potassium [extracellular space] ⇌ potassium [periplasm] | several | - | - | -
Kt1rpp: potassium transport via uniport reversible (facilitated diffusion), periplasmatic | potassium [periplasm] ⇌ potassium [cytosol] | several | - | - | -
Kt3pp: potassium proton antiporter irreversible, periplasmatic | H+ [periplasm] + potassium [cytosol] → H+ [cytosol] + potassium [periplasm] | several | - | - | -
LACTLtex: Lactulose diffusion extracellular to periplasm | Lactulose [extracellular space] ⇌ Lactulose [periplasm] | several | - | - | -
LACTLtpp: Lactulose transport via proton symport, periplasmatic | H+ [periplasm] + Lactulose [periplasm] ⇌ H+ [cytosol] + Lactulose [cytosol] | several | - | - | -
LAC_Dtex: D-lactate diffusion extracellular to periplasm | D-lactate [extracellular space] ⇌ D-lactate [periplasm] | several | - | - | -
D_LACt2pp: D-Lactate Transport via Proton Symport, periplasmatic | H+ [periplasm] + D-lactate [periplasm] ⇌ H+ [cytosol] + D-lactate [cytosol] | several | - | - | -
LAC_Ltex: L-lactate diffusion extracellular to periplasm | L-lactate [extracellular space] ⇌ L-lactate [periplasm] | several | - | - | -
L_LACt2rpp: L-Lactate Reversible Transport via Proton Symport, periplasmatic | H+ [periplasm] + L-lactate [periplasm] ⇌ H+ [cytosol] + L-lactate [cytosol] | several | - | - | -
LCTStex: Lactose diffusion extracellular to periplasm | Lactose [extracellular space] ⇌ Lactose [periplasm] | several | - | - | -
LCTSabcpp: lactose transport via ABC system (import), periplasmatic | ATP [cytosol] + H2O [cytosol] + Lactose [periplasm] → ADP [cytosol] + H+ [cytosol] + Lactose [cytosol] + phosphate [cytosol] | several | - | - | -
LCTStpp: Lactose transport via proton symport, periplasmatic | H+ [periplasm] + Lactose [periplasm] ⇌ H+ [cytosol] + Lactose [cytosol] | several | - | - | -
LCYSTtex: L-cysteate(1-) diffusion extracellular to periplasm | L-cysteate(1-) [extracellular space] ⇌ L-cysteate(1-) [periplasm] | several | - | - | -
LCYSTabcpp: L-cysteate transport via ABC system, periplasmatic | L-cysteate(1-) [periplasm] + ATP [cytosol] + H2O [cytosol] → L-cysteate(1-) [cytosol] + ADP [cytosol] + H+ [cytosol] + phosphate [cytosol] | several | - | - | -
LEU_Ltex: L-leucine diffusion extracellular to periplasm | L-leucine [extracellular space] ⇌ L-leucine [periplasm] | several | - | - | -
LEUabcpp: L-leucine transport via ABC system, periplasmatic | ATP [cytosol] + H2O [cytosol] + L-leucine [periplasm] → ADP [cytosol] + H+ [cytosol] + L-leucine [cytosol] + phosphate [cytosol] | several | - | - | -
LEUt2rpp: L-leucine reversible transport via proton symport, periplasmatic | H+ [periplasm] + L-leucine [periplasm] ⇌ H+ [cytosol] + L-leucine [cytosol] | several | - | - | -
LST4EXPtepp: beta-glucuronidase reaction product export Losartan-E3174/ losartan-M6, periplasmatic | Losartan-E3174/ losartan-M6 [cytosol] → Losartan-E3174/ losartan-M6 [periplasm] | several | - | - | -
LST4EXPtex: Losartan-E3174/ losartan-M6 diffusion extracellular to periplasm | Losartan-E3174/ losartan-M6 [extracellular space] ⇌ Losartan-E3174/ losartan-M6 [periplasm] | several | - | - | -
LSTN1GLUCtex: Losartan-N1-glucuronide diffusion extracellular to periplasm | Losartan-N1-glucuronide [extracellular space] ⇌ Losartan-N1-glucuronide [periplasm] | several | - | - | -
LSTN1GLUCt2pp: Glucuronate transport in via proton symport Losartan-N1-glucuronide, periplasmatic | H+ [periplasm] + Losartan-N1-glucuronide [periplasm] → H+ [cytosol] + Losartan-N1-glucuronide [cytosol] | several | - | - | -
LSTNM4tex: Losartan-M4 (glucuronide derivative) diffusion extracellular to periplasm | Losartan-M4 (glucuronide derivative) [extracellular space] ⇌ Losartan-M4 (glucuronide derivative) [periplasm] | several | - | - | -
LSTNM4t2pp: Glucuronate transport in via proton symport Losartan-M4 (glucuronide derivative), periplasmatic | H+ [periplasm] + Losartan-M4 (glucuronide derivative) [periplasm] → H+ [cytosol] + Losartan-M4 (glucuronide derivative) [cytosol] | several | - | - | -
LSTNM7tex: Losartan-N2-glucuronide / Losartan-M7 diffusion extracellular to periplasm | Losartan-N2-glucuronide / Losartan-M7 [extracellular space] ⇌ Losartan-N2-glucuronide / Losartan-M7 [periplasm] | several | - | - | -
LSTNM7t2pp: Glucuronate transport in via proton symport Losartan-N2-glucuronide / Losartan-M7, periplasmatic | H+ [periplasm] + Losartan-N2-glucuronide / Losartan-M7 [periplasm] → H+ [cytosol] + Losartan-N2-glucuronide / Losartan-M7 [cytosol] | several | - | - | -
LSTNtepp: beta-glucuronidase reaction product export Losartan, periplasmatic | Losartan [cytosol] → Losartan [periplasm] | several | - | - | -
LSTNtex: Losartan diffusion extracellular to periplasm | Losartan [extracellular space] ⇌ Losartan [periplasm] | several | - | - | -
MALTHXtex: Maltohexaose diffusion extracellular to periplasm | Maltohexaose [extracellular space] ⇌ Maltohexaose [periplasm] | several | - | - | -
MALTHXabcpp: maltohexaose transport via ABC system, periplasmatic | ATP [cytosol] + H2O [cytosol] + Maltohexaose [periplasm] → ADP [cytosol] + H+ [cytosol] + Maltohexaose [cytosol] + phosphate [cytosol] | several | - | - | -
MALTTRtex: maltotriose diffusion extracellular to periplasm | maltotriose [extracellular space] ⇌ maltotriose [periplasm] | several | - | - | -
MALTTRabcpp: Maltotriose transport via ABC system, periplasmatic | ATP [cytosol] + H2O [cytosol] + maltotriose [periplasm] → ADP [cytosol] + H+ [cytosol] + maltotriose [cytosol] + phosphate [cytosol] | several | 3.6.3 | - | -
MALTtex: Maltose diffusion extracellular to periplasm | Maltose [extracellular space] ⇌ Maltose [periplasm] | several | - | - | -
MALTabcpp: maltose transport via ABC system, periplasmatic | ATP [cytosol] + H2O [cytosol] + Maltose [periplasm] → ADP [cytosol] + H+ [cytosol] + Maltose [cytosol] + phosphate [cytosol] | several | 3.6.3.19 | - | -
MALTptspp: maltose transport via PEP:Pyr PTS, periplasmatic | Maltose [periplasm] + Phosphoenolpyruvate [cytosol] → Maltose 6-phosphate [cytosol] + Pyruvate [cytosol] | several | - | - | -
MAL_Ltex: (S)-malate(2-) diffusion extracellular to periplasm | L-malate [extracellular space] ⇌ L-malate [periplasm] | several | - | - | -
MALt2_2pp: Malate transport via proton symport (2 H), periplasmatic | 2 H+ [periplasm] + L-malate [periplasm] → 2 H+ [cytosol] + L-malate [cytosol] | several | - | - | -
MAN6Ptex: D-Mannose 6-phosphate diffusion extracellular to periplasm | D-Mannose 6-phosphate [extracellular space] ⇌ D-Mannose 6-phosphate [periplasm] | several | - | - | -
MAN6Pt6_2pp: Mannose-6-phosphate transport via phosphate antiport, periplasmatic | D-Mannose 6-phosphate [periplasm] + 2 phosphate [cytosol] → D-Mannose 6-phosphate [cytosol] + 2 phosphate [periplasm] | several | - | - | -
MANTRtex: mannotriose (beta-1,4) diffusion extracellular to periplasm | mannotriose (beta-1,4) [extracellular space] ⇌ mannotriose (beta-1,4) [periplasm] | several | - | - | -
MANTRabcpp: mannotriose transport via ABC transporter, periplasmatic | ATP [cytosol] + H2O [cytosol] + mannotriose (beta-1,4) [periplasm] → ADP [cytosol] + H+ [cytosol] + mannotriose (beta-1,4) [cytosol] + phosphate [cytosol] | several | - | - | -
MANtex: D-Mannose diffusion extracellular to periplasm | D-Mannose [extracellular space] ⇌ D-Mannose [periplasm] | several | - | - | -
MANabcpp: mannose transport via ABC transporter, periplasmatic | ATP [cytosol] + H2O [cytosol] + D-Mannose [periplasm] → ADP [cytosol] + H+ [cytosol] + D-Mannose [cytosol] + phosphate [cytosol] | several | - | - | -
MANptspp: D-mannose transport via PEP:Pyr PTS, periplasmatic | D-Mannose [periplasm] + Phosphoenolpyruvate [cytosol] → D-Mannose 6-phosphate [cytosol] + Pyruvate [cytosol] | several | - | - | -
MDZGLCtex: Midazolam-Glucuronide diffusion extracellular to periplasm | Midazolam-Glucuronide [extracellular space] ⇌ Midazolam-Glucuronide [periplasm] | several | - | - | -
MDZGLCt2pp: Glucuronate transport in via proton symport Midazolam-glucuronide, periplasmatic | H+ [periplasm] + Midazolam-Glucuronide [periplasm] → H+ [cytosol] + Midazolam-Glucuronide [cytosol] | several | - | - | -
MDZ_GLCtex: Midazolam Glucuronide diffusion extracellular to periplasm | Midazolam Glucuronide [extracellular space] ⇌ Midazolam Glucuronide [periplasm] | several | - | - | -
MDZ_GLCt2pp: Glucuronate transport in via proton symport Midazolam Glucuronide, periplasmatic | H+ [periplasm] + Midazolam Glucuronide [periplasm] → H+ [cytosol] + Midazolam Glucuronide [cytosol] | several | - | - | -
MDZtepp: beta-glucuronidase reaction product export Midazolam, periplasmatic | Midazolam [cytosol] → Midazolam [periplasm] | several | - | - | -
MDZtex: Midazolam diffusion extracellular to periplasm | Midazolam [extracellular space] ⇌ Midazolam [periplasm] | several | - | - | -
MELIBtex: Melibiose diffusion extracellular to periplasm | Melibiose [extracellular space] ⇌ Melibiose [periplasm] | several | - | - | -
MELIBt2rpp: Melibiose transport in via symport, reversible, periplasmatic | H+ [periplasm] + Melibiose [periplasm] ⇌ H+ [cytosol] + Melibiose [cytosol] | several | - | - | -
MEOHtex: methanol diffusion extracellular to periplasm | methanol [extracellular space] ⇌ methanol [periplasm] | several | - | - | -
MEOHt2pp: Methanol Diffusion, periplasmatic | methanol [periplasm] ⇌ methanol [cytosol] | several | - | - | -
METALAtex: L-methionyl-L-alanine diffusion extracellular to periplasm | L-methionyl-L-alanine [extracellular space] ⇌ L-methionyl-L-alanine [periplasm] | several | - | - | -
METALAabcpp: L-methionyl-L-alanine transport via ABC system, periplasmatic | ATP [cytosol] + H2O [cytosol] + L-methionyl-L-alanine [periplasm] → ADP [cytosol] + H+ [cytosol] + L-methionyl-L-alanine [cytosol] + phosphate [cytosol] | several | - | - | -
METSOX_R_Ltex: L-methionine-R-sulfoxide diffusion extracellular to periplasm | L-methionine-R-sulfoxide [extracellular space] ⇌ L-methionine-R-sulfoxide [periplasm] | several | - | - | -
METSOX2abcpp: L-methionine R-oxide transport via ABC system, periplasmatic | ATP [cytosol] + H2O [cytosol] + L-methionine-R-sulfoxide [periplasm] → ADP [cytosol] + H+ [cytosol] + L-methionine-R-sulfoxide [cytosol] + phosphate [cytosol] | several | - | - | -
METSOX_S_Ltex: L-Methionine Sulfoxide diffusion extracellular to periplasm | L-Methionine Sulfoxide [extracellular space] ⇌ L-Methionine Sulfoxide [periplasm] | several | - | - | -
METSOX1abcpp: L-methionine S-oxide transport via ABC system, periplasmatic | ATP [cytosol] + H2O [cytosol] + L-Methionine Sulfoxide [periplasm] → ADP [cytosol] + H+ [cytosol] + L-Methionine Sulfoxide [cytosol] + phosphate [cytosol] | several | - | - | -
MET_Dtex: D-Methionine diffusion extracellular to periplasm | D-Methionine [extracellular space] ⇌ D-Methionine [periplasm] | several | - | - | -
METDabcpp: D-methionine transport via ABC system, periplasmatic | ATP [cytosol] + H2O [cytosol] + D-Methionine [periplasm] → ADP [cytosol] + H+ [cytosol] + D-Methionine [cytosol] + phosphate [cytosol] | several | - | - | -
MET_Ltex: L-methionine diffusion extracellular to periplasm | L-methionine [extracellular space] ⇌ L-methionine [periplasm] | several | - | - | -
MG2tex: magnesium diffusion extracellular to periplasm | magnesium [extracellular space] ⇌ magnesium [periplasm] | several | - | - | -
MG2abcpp: magnesium transport via ABC system, periplasmatic | ATP [cytosol] + H2O [cytosol] + magnesium [periplasm] → ADP [cytosol] + H+ [cytosol] + magnesium [cytosol] + phosphate [cytosol] | several | - | - | -
MGt5pp: magnesium transport in/out via permease (no H+), periplasmatic | magnesium [cytosol] ⇌ magnesium [periplasm] | several | - | - | -
MISO_GLCtex: Misonidazole Glucuronide diffusion extracellular to periplasm | Misonidazole Glucuronide [extracellular space] ⇌ Misonidazole Glucuronide [periplasm] | several | - | - | -
MISO_GLCt2pp: Glucuronate transport in via proton symport Misonidazole Glucuronide, periplasmatic | H+ [periplasm] + Misonidazole Glucuronide [periplasm] → H+ [cytosol] + Misonidazole Glucuronide [cytosol] | several | - | - | -
MISOtepp: beta-glucuronidase reaction product export Misonidazole, periplasmatic | Misonidazole [cytosol] → Misonidazole [periplasm] | several | - | - | -
MISOtex: Misonidazole diffusion extracellular to periplasm | Misonidazole [extracellular space] ⇌ Misonidazole [periplasm] | several | - | - | -
MK8tpp: Menaquinone Secretion/ Uptake (Menaquinone 8), periplasmatic | Menaquinone 8 [cytosol] ⇌ Menaquinone 8 [periplasm] | several | - | - | -
MQN8tex: Menaquinone 8 diffusion extracellular to periplasm | Menaquinone 8 [extracellular space] ⇌ Menaquinone 8 [periplasm] | several | - | - | -
MN2tex: Mn2+ diffusion extracellular to periplasm | Mn2+ [extracellular space] ⇌ Mn2+ [periplasm] | several | - | - | -
MNt2pp: manganese transport in via proton symport, periplasmatic | H+ [periplasm] + Mn2+ [periplasm] → H+ [cytosol] + Mn2+ [cytosol] | several | - | - | -
MNLtex: D-Mannitol diffusion extracellular to periplasm | D-Mannitol [extracellular space] ⇌ D-Mannitol [periplasm] | several | - | - | -
MNLptspp: mannitol transport via PEP:Pyr PTS, periplasmatic | D-Mannitol [periplasm] + Phosphoenolpyruvate [cytosol] → D-Mannitol 1-phosphate [cytosol] + Pyruvate [cytosol] | several | - | - | -